test_model (matthiaskoenig/cy2fluxviz): Exchange
Organism: Escherichia coli str. K-12 substr. MG1655
307 reactions.

1. D4 (RecProt)
   196 ATP + 196 H2O + 196 GTP + Alanine1 + 11 Alanine2 + 4 Arginine1 + 4 Arginine2 + 8 Aspartate1 + Aspartate2 + 4 Glutamate1 + 12 Glutamine1 + 6 Histadine1 + 2 Histadine2 + 16 Leucine1 + 4 Lysine1 + 5 Methionine + 4 Proline1 + 12 Serine1 + Valine1 + 3 Valine2 -> 196 ADP + 392 Phosphate + 196 GDP + D4c  (cytoplasm)

2. E. coli biomass objective function (iAF1260) - core - with 59.81 GAM estimate (Biomass)
   59.984 ATP [cytoplasm] + 54.462 H2O [cytoplasm] + 0.02233 phosphatidylethanolamine (dihexadecanoyl, n-C16:0) [cytoplasm] + 0.02632 phosphatidylethanolamine (dihexadec-9enoyl, n-C16:1) [cytoplasm] + 0.001831 Nicotinamide adenine dinucleotide [cytoplasm] + 0.000447 Nicotinamide adenine dinucleotide phosphate [cytoplasm] + 0.011843 Ammonium [cytoplasm] + 0.000576 Coenzyme A [cytoplasm] + 0.2151 GTP [cytoplasm] + 0.000223 Flavin adenine dinucleotide oxidized [cytoplasm] + 0.000223 S-Adenosyl-L-methionine [cytoplasm] + 0.000223 10-Formyltetrahydrofolate [cytoplasm] + 0.000223 5,6,7,8-Tetrahydrofolate [cytoplasm] + 0.000223 Pyridoxal 5'-phosphate [cytoplasm] + 0.04148 phosphatidylethanolamine (dihexadecanoyl, n-C16:0) [periplasm] + 0.007106 Fe2+ [cytoplasm] + 0.000223 Riboflavin [cytoplasm] + 0.004737 Calcium [cytoplasm] + 0.004737 Chloride [cytoplasm] + 0.003158 Co2+ [cytoplasm] + 0.1441 UTP [cytoplasm] + 0.1335 CTP [cytoplasm] + 0.003158 Cu2+ [cytoplasm] + 0.02617 dATP [cytoplasm] + 0.02702 dCTP [cytoplasm] + 0.007106 Fe3+ [cytoplasm] + 0.01945 KDO(2)-lipid IV(A) [extracellular] + 0.000223 Protoheme [cytoplasm] + 0.02617 dTTP [cytoplasm] + 0.000223 5,10-Methylenetetrahydrofolate [cytoplasm] + 0.003948 Sulfate [cytoplasm] + 0.1776 potassium [cytoplasm] + 0.01389 two disacharide linked murein units, pentapeptide crosslinked tetrapeptide (A2pm->D-ala) (middle of chain) [periplasm] + 0.007895 magnesium [cytoplasm] + 0.003158 Mn2+ [cytoplasm] + 0.003158 Molybdate [cytoplasm] + 5.5e-05 Undecaprenyl diphosphate [cytoplasm] + 0.02702 dGTP [cytoplasm] + 0.000223 2-Octaprenyl-6-hydroxyphenol [cytoplasm] + 0.000223 Thiamine diphosphate [cytoplasm] + 0.04889 phosphatidylethanolamine (dihexadec-9enoyl, n-C16:1) [periplasm] + 0.000223 Siroheme [cytoplasm] + 0.003158 Zinc [cytoplasm] + 0.1849 Alanine1 [cytoplasm] + 0.1387 Alanine2 [cytoplasm] + 0.1079 Alanine3 [cytoplasm] + 0.0822 Alanine4 [cytoplasm] + 0.1183 Arginine1 [cytoplasm] + 0.1124 Arginine2 [cytoplasm] + 0.0296 Arginine3 [cytoplasm] + 0.0177 Arginine4 [cytoplasm] + 0.0118 Arginine5 [cytoplasm] + 0.0059 Arginine6 [cytoplasm] + 0.1326 Asparagine1 [cytoplasm] + 0.1085 Asparagine2 [cytoplasm] + 0.1519 Aspartate1 [cytoplasm] + 0.0892 Aspartate2 [cytoplasm] + 0.0504 Cysteine1 [cytoplasm] + 0.0412 Cysteine2 [cytoplasm] + 0.1816 Glutamate1 [cytoplasm] + 0.0816 Glutamate2 [cytoplasm] + 0.1711 Glutamine1 [cytoplasm] + 0.0921 Glutamine2 [cytoplasm] + 0.245 Glycine1 [cytoplasm] + 0.2083 Glycine2 [cytoplasm] + 0.0919 Glycine3 [cytoplasm] + 0.0674 Glycine4 [cytoplasm] + 0.054 Histadine1 [cytoplasm] + 0.0407 Histadine2 [cytoplasm] + 0.1482 Isoleucine1 [cytoplasm] + 0.122 Isoleucine2 [cytoplasm] + 0.0203 Isoleucine3 [cytoplasm] + 0.2253 Leucine1 [cytoplasm] + 0.0586 Leucine2 [cytoplasm] + 0.0586 Leucine3 [cytoplasm] + 0.0451 Leucine4 [cytoplasm] + 0.0451 Leucine5 [cytoplasm] + 0.018 Leucine6 [cytoplasm] + 0.2643 Lysine1 [cytoplasm] + 0.0789 Lysine2 [cytoplasm] + 0.1537 Methionine [cytoplasm] + 0.1003 Phenylala1 [cytoplasm] + 0.0756 Phenylala2 [cytoplasm] + 0.115 Proline1 [cytoplasm] + 0.042 Proline2 [cytoplasm] + 0.0354 Proline3 [cytoplasm] + 0.0265 Proline4 [cytoplasm] + 0.0604 Serine1 [cytoplasm] + 0.0324 Serine2 [cytoplasm] + 0.0324 Serine3 [cytoplasm] + 0.0324 Serine4 [cytoplasm] + 0.0324 Serine5 [cytoplasm] + 0.0259 Serine6 [cytoplasm] + 0.1116 Threonine1 [cytoplasm] + 0.0685 Threonine2 [cytoplasm] + 0.0431 Threonine3 [cytoplasm] + 0.033 Threonine4 [cytoplasm] + 0.0568 Tryptophan1 [cytoplasm] + 0.0786 Tyrosine1 [cytoplasm] + 0.0593 Tyrosine2 [cytoplasm] + 0.1566 Valine1 [cytoplasm] + 0.11 Valine2 [cytoplasm] + 0.0931 Valine3 [cytoplasm] + 0.0635 Valine4 [cytoplasm] -> 59.81 ADP [cytoplasm] + 59.81 H+ [cytoplasm] + 59.806 Phosphate [cytoplasm] + 0.7739 Diphosphate [cytoplasm]

Boundary reactions, cytoplasm, leaves the system: 4-Hydroxy-benzyl alcohol; 5'-deoxyribose; Aminoacetaldehyde; 4-hydroxy-5-methyl-3(2H)-furanone; Oxamate.

Boundary reactions, extracellular, closed by default: (R)-Propane-1,2-diol; (S)-Propane-1,2-diol; 1,4-alpha-D-glucan; 1,5-Diaminopentane; 2',3'-Cyclic AMP; 2',3'-Cyclic CMP; 2',3'-Cyclic GMP; 2',3'-Cyclic UMP; 2,3-diaminopropionate; meso-2,6-Diaminoheptanedioate; 2-Dehydro-3-deoxy-D-gluconate; 3,4-Dihydroxyphenylacetaldehyde; 3'-AMP; 3'-cmp; 3'-GMP; 3-hydroxycinnamic acid; 3-(3-hydroxy-phenyl)propionate; 3'-UMP; 4-Aminobutanoate; 4-Hydroxyphenylacetaldehyde; 5-Dehydro-D-gluconate; L-alanine-D-glutamate-meso-2,6-diaminoheptanedioate-D-alanine; L-alanine-D-glutamate-meso-2,6-diaminoheptanedioate; N-Acetyl-D-galactosamine 1-phosphate; N-Acetyl-D-galactosamine; N-Acetyl-D-glucosamine 1-phosphate; N-Acetyl-D-glucosamine; N-Acetyl-D-mannosamine; N-Acetylmuramate; N-Acetylneuraminate; 4-Amino-4-deoxy-L-arabinose modified core oligosaccharide lipid A; O-Acetyl-L-serine; Adenine; Adenosine; Adenosylcobalamin; silver; Agmatine; 2-Oxoglutarate; beta-Alanine; D-Alanine; L-Alanine; D-Alanyl-D-alanine; D-Allose; Allantoin; AMP; N-Acetyl-D-glucosamine(anhydrous)N-Acetylmuramic acid; L-Arabinose; aerobactin minus Fe3; Aerobactin; L-Arginine; L-Ascorbate; L-Asparagine; arsenite; L-Aspartate; Butyrate (n-C4:0); butanesulfonate; Cobinamide; Cadmium; Cys-Gly; Choline; Citrate; core oligosaccharide lipid A; L-Carnitine; Cytosine; Cu+; Hydrogen cyanide; Cyanate; D-Cysteine; L-Cysteine; Cytidine; Deoxyadenosine; dAMP; Decanoate (n-C10:0); dCMP; Deoxycytidine; Dodecanoate (n-C12:0); dGMP; Deoxyguanosine; Dihydroxyacetone; dIMP; Deoxyinosine; Dimethyl sulfide; Dimethyl sulfoxide; Dopamine; dTMP; dUMP; Deoxyuridine; (enterobacterial common antigen)x4 core oligosaccharide lipid A; phosphoethanolamine KDO(2)-lipid (A); Enterochelin; Ethanolamine; ethanesulfonate; D-Fructose 6-phosphate; ferroxamine; ferroxamine minus Fe(3); D-Fructose; fructoselysine; D-Fructuronate; L-Fucose; Fumarate; D-Glucose 1-phosphate; sn-Glycero-3-phosphocholine; sn-Glycero-3-phosphoethanolamine; Glycerophosphoglycerol; sn-Glycero-3-phospho-1-inositol; Glycerophosphoserine; D-Glucose 6-phosphate; alpha-D-Galactose 1-phosphate; D-Galactose; beta D-Galactose; D-Galactarate; D-Galactonate; L-Galactonate; Galactitol; D-Galacturonate; D-Glucosamine 6-phosphate; D-Glucosamine; gamma-butyrobetaine; GDP; D-Gluconate; D-Glucarate; D-Glucuronate 1-phosphate; D-Glucuronate; L-Glutamine; L-Glutamate; Glycine; Glycine betaine; Glycerol 2-phosphate; Glycerol 3-phosphate; Glycerol; (R)-Glycerate; GMP; Guanosine; Oxidized glutathione; Reduced glutathione; GTP; Guanine; H2; Hydrogen peroxide; Hydrogen sulfide; hepta-acylated core oligosaccharide lipid A (E. coli); hepta-acylated KDO(2)-lipid (A); Hexadecanoate (n-C16:0); Hexadecenoate (n-C16:1); Hg2+; L-Histidine; L-Homoserine; Hexanoate (n-C6:0); Hypoxanthine; L-Idonate.

Boundary reactions, extracellular, closed by default: L-Isoleucine; IMP; Indole; myo-Inositol; Inosine; Isethionic acid; L-Leucine; KDO(2)-lipid (A); cold adapted KDO(2)-lipid (A); L-Lysine; L-Lyxose; D-Malate; L-Malate; Maltose; Maltohexaose; Maltopentaose; Maltotriose; Maltotetraose; D-Mannose 6-phosphate; D-Mannose; 2(alpha-D-Mannosyl)-D-glycerate; Melibiose; D-Methionine; L-Methionine; L-methionine-R-sulfoxide; L-Methionine Sulfoxide; myo-Inositol hexakisphosphate; S-Methyl-L-methionine; methanesulfonate; Nitrous oxide; octadecanoate (n-C18:0); octadecenoate (n-C18:1); octanoate (n-C8:0); Ornithine; Orotate; Phenylacetaldehyde; Phenethylamine; L-Phenylalanine; Protoheme; (R)-Pantothenate; Propanal; Phenylpropanoate; Phosphonate; L-Proline; L-Prolinylglycine; psicoselysine; O-Phospho-L-serine; Putrescine; alpha-D-Ribose 5-phosphate; D-Ribose; L-Rhamnose; D-Sorbitol; D-Serine; L-Serine; Shikimate; sulfur dioxide; Sulfite; Spermidine; sulfoacetate; L-tartrate; Taurine; Thiocyanate; Thiamin; L-Threonine; L-Threonine O-3-phosphate; Thymine; Thymidine; trimethylamine; Trimethylamine N-oxide; Trehalose; L-Tryptophan; Thiosulfate; tetradecanoate (n-C14:0); tetradecenoate (n-C14:1); Tyramine; L-Tyrosine; Phosphotyrosine; UDP-N-acetyl-D-glucosamine; UDP-N-acetyl-D-galactosamine; UDPglucose; UDPgalactose; UDP-D-glucuronate; UMP; Uracil; Urea; Uridine; L-Valine; Xanthine; Xanthosine 5'-phosphate; Xanthosine; D-Xylose; L-Xylulose; Succinate; Pyruvate; Formaldehyde; Acetoacetate; Acetaldehyde; D-Glyceraldehyde; Glycolate; Propionate (n-C3:0); Sucrose; Formate.

Boundary reactions, extracellular, both ways: Calcium; Chloride; Co2+; Cu2+; Fe2+; Fe3+; H2O; H+; potassium; magnesium; Molybdate; Sodium; Ammonium; Phosphate; Sulfate; Zinc.

Boundary reactions, extracellular, enters the system: Cob(I)alamin; Mn2+; tungstate; O2; D-Glucose.

Boundary reactions, extracellular, leaves the system: CMP; coprogen; coprogen unloaded (no Fe(III)); Fe(III)dicitrate; ferric 2,3-dihydroxybenzoylserine; Fe(III)hydroxamate; Fe(III)hydoxamate, unloaded; Ferrichrome; Ferrichrome minus Fe(III); Fe-enterobactin; KDO(2)-lipid IV(A); Lactose; D-Mannitol; Nicotinate; nickel; NMN; Nitrite; Nitrate; Nitric oxide; (O16 antigen)x4 core oligosaccharide lipid A; Superoxide anion; Ethanol; D-Lactate; L-Lactate; Acetate; CO2; D4e.